Model Exported from COBRA Toolbox (emilpaulitz/PCM): Valine, leucine and isoleucine degradation
Organism: an organism or community that the file does not name
17 reactions and 1 gene.

- (R)-Methylmalonyl-CoA → (S)-Methylmalonyl-CoA in the chloroplast. methylmalonyl-CoA epimerase, no gene assigned. Evidence and GPR from Uniprot or BRENDA
- [FA0705] CoA 2:0 [Acetyl coenzyme A] + Propanoyl-CoA → 2-Methylacetoacetyl-CoA + CoA in the chloroplast. acetyl-CoA:propanoyl-CoA 2-C-acetyltransferase;, no gene assigned. Evidence and GPR from Uniprot or BRENDA
- 2-Methylacetoacetyl-CoA + CoA → [FA0705] CoA 2:0 [Acetyl coenzyme A] + Propanoyl-CoA in the chloroplast. acetyl-CoA:propanoyl-CoA 2-C-acetyltransferase; (reversible), no gene assigned. Evidence and GPR from Uniprot or BRENDA
- H2O, water + [FA0705] CoA 2:0 [Acetyl coenzyme A] + Acetoacetyl-CoA → (S)-3-Hydroxy-3-methylglutaryl-CoA + CoA in the chloroplast. acetyl-CoA:acetoacetyl-CoA C-acetyltransferase (thioester-hydrolysing, carboxymethyl-forming), no gene assigned. Evidence and GPR from Uniprot or BRENDA
- (S)-3-Hydroxy-3-methylglutaryl-CoA → [FA0705] CoA 2:0 [Acetyl coenzyme A] + 4 H+, proton + Acetoacetate in the chloroplast. (S)-3-hydroxy-3-methylglutaryl-CoA acetoacetate-lyase (acetyl-CoA-forming), no gene assigned. Evidence and GPR from Uniprot or BRENDA
- alpha-Ketoglutarate, 2-Oxoglutarate + H+, proton + L-Isoleucine → Glutamate + (S)-3-Methyl-2-oxopentanoic acid in the chloroplast. L-Isoleucine:2-oxoglutarate aminotransferase (EC 2.6.1.42), encoded by ATws_4_3G45020.
- Glutamate + 4-Methyl-2-oxopentanoate → alpha-Ketoglutarate, 2-Oxoglutarate + L-Leucine in the chloroplast. L-Leucine:2-oxoglutarate aminotransferase (reversible) (EC 2.6.1.42), encoded by ATws_4_3G45020.
- alpha-Ketoglutarate, 2-Oxoglutarate + L-Leucine → Glutamate + 4-Methyl-2-oxopentanoate in the chloroplast. L-Leucine:2-oxoglutarate aminotransferase (EC 2.6.1.42), encoded by ATws_4_3G45020.
- Glutamate + 3-Methyl-2-oxobutanoate → alpha-Ketoglutarate, 2-Oxoglutarate + L-Valine in the chloroplast. L-Valine:2-oxoglutarate aminotransferase (reversible) (EC 2.6.1.42), encoded by ATws_4_3G45020.
- alpha-Ketoglutarate, 2-Oxoglutarate + L-Valine → Glutamate + 3-Methyl-2-oxobutanoate in the chloroplast. L-Valine:2-oxoglutarate aminotransferase (EC 2.6.1.42), encoded by ATws_4_3G45020.
- Glutamate + (S)-3-Methyl-2-oxopentanoic acid → alpha-Ketoglutarate, 2-Oxoglutarate + H+, proton + L-Isoleucine in the chloroplast. L-Isoleucine:2-oxoglutarate aminotransferase (reversible) (EC 2.6.1.42), encoded by ATws_4_3G45020.
- (S)-3-Hydroxy-3-methylglutaryl-CoA → H2O, water + 3-Methylglutaconyl-CoA in the chloroplast. (S)-3-hydroxy-3-methylglutaryl-CoA hydro-lyase (trans-3-methylglutaconyl-CoA-forming), no gene assigned. Evidence and GPR from Uniprot or BRENDA
- H2O, water + 2-Methylbut-2-enoyl-CoA → (2S,3S)-3-Hydroxy-2-methylbutanoyl-CoA in the chloroplast. (2S,3S)-3-hydroxy-2-methylbutanoyl-CoA hydro-liase (reversible), no gene assigned. Evidence and GPR from Uniprot or BRENDA
- (2S,3S)-3-Hydroxy-2-methylbutanoyl-CoA → H2O, water + 2-Methylbut-2-enoyl-CoA in the chloroplast. (2S,3S)-3-hydroxy-2-methylbutanoyl-CoA hydro-liase, no gene assigned. Evidence and GPR from Uniprot or BRENDA
- H2O, water + 2-Methylprop-2-enoyl-CoA → (S)-3-Hydroxyisobutyryl-CoA in the chloroplast. (S)-3-hydroxyisobutyryl-CoA hydro-lyase, no gene assigned. Evidence and GPR from Uniprot or BRENDA
- (S)-3-Hydroxyisobutyryl-CoA → H2O, water + 2-Methylprop-2-enoyl-CoA in the chloroplast. (S)-3-hydroxyisobutyryl-CoA hydro-lyase (reversible), no gene assigned. Evidence and GPR from Uniprot or BRENDA
- H2O, water + (S)-3-Hydroxyisobutyryl-CoA → 4 H+, proton + (S)-3-Hydroxyisobutyrate + CoA in the chloroplast. (S)-3-hydroxyisobutyryl-CoA hydrolase, no gene assigned. Evidence and GPR from Uniprot or BRENDA